Arachidonic acid metabolism in Homo sapiens
Subsystem of blankName (saracardoso/Metabolic_Models), a genome-scale metabolic model of Homo sapiens. It holds 118 reactions and 107 genes.

1. MAR00931, EC 1.14.14.1
   arachidonate + H+ + NADPH + O2 → 7-HETE + H2O + NADP+  (cytosol)
   Genes: CYP3A43 or CYP2D6 or CYP3A5 or CYP2C18 or CYP2E1 or CYP2J2 or CYP19A1 or CYP1B1 or CYP2C9 or CYP2C8 or CYP1A1 or CYP1A2 or CYP4B1 or CYP2U1 or CYP3A4 or CYP3A7 or CYP2C19 or CYP2S1 or CYP4F11 or CYP4Z1 or CYP4F12 or CYP4X1 or CYP4F8 or CYP2B6 or CYP2F1 or CYP2A13 or CYP2A7 or CYP2A6 or CYP3A7-CYP3A51P

2. MAR00932, EC 1.14.14.1
   arachidonate + H+ + NADPH + O2 → 8-HETE + H2O + NADP+  (cytosol)
   Genes: CYP3A43 or CYP2D6 or CYP3A5 or CYP2C18 or CYP2E1 or CYP2J2 or CYP19A1 or CYP1B1 or CYP2C9 or CYP2C8 or CYP1A1 or CYP1A2 or CYP4B1 or CYP2U1 or CYP3A4 or CYP3A7 or CYP2C19 or CYP2S1 or CYP4F11 or CYP4Z1 or CYP4F12 or CYP4X1 or CYP4F8 or CYP2B6 or CYP2F1 or CYP2A13 or CYP2A7 or CYP2A6 or CYP3A7-CYP3A51P

3. MAR00933, EC 1.14.14.1
   arachidonate + H+ + NADPH + O2 → 9-HETE + H2O + NADP+  (cytosol)
   Genes: CYP3A43 or CYP2D6 or CYP3A5 or CYP2C18 or CYP2E1 or CYP2J2 or CYP19A1 or CYP1B1 or CYP2C9 or CYP2C8 or CYP1A1 or CYP1A2 or CYP4B1 or CYP2U1 or CYP3A4 or CYP3A7 or CYP2C19 or CYP2S1 or CYP4F11 or CYP4Z1 or CYP4F12 or CYP4X1 or CYP4F8 or CYP2B6 or CYP2F1 or CYP2A13 or CYP2A7 or CYP2A6 or CYP3A7-CYP3A51P

4. MAR00934, EC 1.14.14.1
   arachidonate + H+ + NADPH + O2 → 10-HETE + H2O + NADP+  (cytosol)
   Genes: CYP3A43 or CYP2D6 or CYP3A5 or CYP2C18 or CYP2E1 or CYP2J2 or CYP19A1 or CYP1B1 or CYP2C9 or CYP2C8 or CYP1A1 or CYP1A2 or CYP4B1 or CYP2U1 or CYP3A4 or CYP3A7 or CYP2C19 or CYP2S1 or CYP4F11 or CYP4Z1 or CYP4F12 or CYP4X1 or CYP4F8 or CYP2B6 or CYP2F1 or CYP2A13 or CYP2A7 or CYP2A6 or CYP3A7-CYP3A51P Closed in the default model.

5. MAR00935, EC 1.14.14.1
   arachidonate + H+ + NADPH + O2 → 11-HETE + H2O + NADP+  (cytosol)
   Genes: CYP3A43 or CYP2D6 or CYP3A5 or CYP2C18 or CYP2E1 or CYP2J2 or CYP19A1 or CYP1B1 or CYP2C9 or CYP2C8 or CYP1A1 or CYP1A2 or CYP4B1 or CYP2U1 or CYP3A4 or CYP3A7 or CYP2C19 or CYP2S1 or CYP4F11 or CYP4Z1 or CYP4F12 or CYP4X1 or CYP4F8 or CYP2B6 or CYP2F1 or CYP2A13 or CYP2A7 or CYP2A6 or CYP3A7-CYP3A51P

6. MAR00936, EC 1.14.14.1
   arachidonate + H+ + NADPH + O2 → 13-HETE + H2O + NADP+  (cytosol)
   Genes: CYP3A43 or CYP2D6 or CYP3A5 or CYP2C18 or CYP2E1 or CYP2J2 or CYP19A1 or CYP1B1 or CYP2C9 or CYP2C8 or CYP1A1 or CYP1A2 or CYP4B1 or CYP2U1 or CYP3A4 or CYP3A7 or CYP2C19 or CYP2S1 or CYP4F11 or CYP4Z1 or CYP4F12 or CYP4X1 or CYP4F8 or CYP2B6 or CYP2F1 or CYP2A13 or CYP2A7 or CYP2A6 or CYP3A7-CYP3A51P

7. MAR00937, EC 1.14.14.1
   arachidonate + H+ + NADPH + O2 → 16(R)-HETE + H2O + NADP+  (cytosol)
   Genes: CYP3A43 or CYP2D6 or CYP3A5 or CYP2C18 or CYP2E1 or CYP2J2 or CYP19A1 or CYP1B1 or CYP2C9 or CYP2C8 or CYP1A1 or CYP1A2 or CYP4B1 or CYP2U1 or CYP3A4 or CYP3A7 or CYP2C19 or CYP2S1 or CYP4F11 or CYP4Z1 or CYP4F12 or CYP4X1 or CYP4F8 or CYP2B6 or CYP2F1 or CYP2A13 or CYP2A7 or CYP2A6
   KEGG R07054; MetaNetX MNXR110764

8. MAR00938, EC 1.14.14.1
   arachidonate + H+ + NADPH + O2 → 17-HETE + H2O + NADP+  (cytosol)
   Genes: CYP3A43 or CYP2D6 or CYP3A5 or CYP2C18 or CYP2E1 or CYP2J2 or CYP19A1 or CYP1B1 or CYP2C9 or CYP2C8 or CYP1A1 or CYP1A2 or CYP4B1 or CYP2U1 or CYP3A4 or CYP3A7 or CYP2C19 or CYP2S1 or CYP4F11 or CYP4Z1 or CYP4F12 or CYP4X1 or CYP4F8 or CYP2B6 or CYP2F1 or CYP2A13 or CYP2A7 or CYP2A6 or CYP3A7-CYP3A51P

9. MAR00939, EC 1.14.14.1
   arachidonate + H+ + NADPH + O2 → 18-HETE + H2O + NADP+  (cytosol)
   Genes: CYP3A43 or CYP2D6 or CYP3A5 or CYP2C18 or CYP2E1 or CYP2J2 or CYP19A1 or CYP1B1 or CYP2C9 or CYP2C8 or CYP1A1 or CYP1A2 or CYP4B1 or CYP2U1 or CYP3A4 or CYP3A7 or CYP2C19 or CYP2S1 or CYP4F11 or CYP4Z1 or CYP4F12 or CYP4X1 or CYP4F8 or CYP2B6 or CYP2F1 or CYP2A13 or CYP2A7 or CYP2A6 or CYP3A7-CYP3A51P

10. MAR00940, EC 1.14.14.1
   arachidonate + H+ + NADPH + O2 → 19(S)-HETE + H2O + NADP+  (cytosol)
   Genes: CYP3A43 or CYP2D6 or CYP3A5 or CYP2C18 or CYP2E1 or CYP2J2 or CYP19A1 or CYP1B1 or CYP2C9 or CYP2C8 or CYP1A1 or CYP1A2 or CYP4B1 or CYP2U1 or CYP3A4 or CYP3A7 or CYP2C19 or CYP2S1 or CYP4F11 or CYP4Z1 or CYP4F12 or CYP4X1 or CYP4F8 or CYP2B6 or CYP2F1 or CYP2A13 or CYP2A7 or CYP2A6
   KEGG R07046; MetaNetX MNXR110756

11. MAR00941, EC 1.14.15.3
   arachidonate + H+ + NADPH + O2 → 20-hydroxy-arachidonate + H2O + NADP+  (cytosol)
   Genes: CYP4A22 or CYP4A11
   KEGG R07041; MetaNetX MNXR110751 Closed in the default model.

12. MAR00942, EC 1.14.14.1
   arachidonate + H+ + NADPH + O2 → 5,6-EET + H2O + NADP+  (cytosol)
   Genes: CYP3A43 or CYP2D6 or CYP3A5 or CYP2C18 or CYP2E1 or CYP2J2 or CYP19A1 or CYP1B1 or CYP2C9 or CYP2C8 or CYP1A1 or CYP1A2 or CYP4B1 or CYP2U1 or CYP3A4 or CYP3A7 or CYP2C19 or CYP2S1 or CYP4F11 or CYP4Z1 or CYP4F12 or CYP4X1 or CYP4F8 or CYP2B6 or CYP2F1 or CYP2A13 or CYP2A7 or CYP2A6
   KEGG R07052; MetaNetX MNXR110762 Closed in the default model.

13. MAR00945, EC 3.3.2.9, 3.3.2.10
   5,6-EET + H2O → 5,6-DHET  (cytosol)
   Genes: EPHX2 or EPHX1
   KEGG R07111; MetaNetX MNXR110819

14. MAR00943, EC 1.14.14.1
   arachidonate + FADH2 + O2 → 5,6-EET + FAD + H2O  (cytosol)
   Genes: CYP3A43 or CYP2D6 or CYP3A5 or CYP2C18 or CYP2E1 or CYP2J2 or CYP19A1 or CYP1B1 or CYP2C9 or CYP2C8 or CYP1A1 or CYP1A2 or CYP4B1 or CYP2U1 or CYP3A4 or CYP3A7 or CYP2C19 or CYP2S1 or CYP4F11 or CYP4Z1 or CYP4F12 or CYP4X1 or CYP4F8 or CYP2B6 or CYP2F1 or CYP2A13 or CYP2A7 or CYP2A6 or CYP3A7-CYP3A51P
   Evidence: PMID 8651708
   MetaNetX MNXR103862 Closed in the default model.

15. MAR00944, EC 1.14.14.1
   arachidonate + FADH2 + O2 → 5,6-EET + FAD + H2O  (endoplasmic reticulum)
   Genes: CYP3A43 or CYP2D6 or CYP3A5 or CYP2C18 or CYP2E1 or CYP2J2 or CYP19A1 or CYP1B1 or CYP2C9 or CYP2C8 or CYP1A1 or CYP1A2 or CYP4B1 or CYP2U1 or CYP3A4 or CYP3A7 or CYP2C19 or CYP2S1 or CYP4F11 or CYP4Z1 or CYP4F12 or CYP4X1 or CYP4F8 or CYP2B6 or CYP2F1 or CYP2A13 or CYP2A7 or CYP2A6 or CYP3A7-CYP3A51P
   Evidence: PMID 8651708
   MetaNetX MNXR103862

16. MAR00946, EC 1.14.14.1
   arachidonate + H+ + NADPH + O2 → 8,9-EET + H2O + NADP+  (cytosol)
   Genes: CYP3A43 or CYP2D6 or CYP3A5 or CYP2C18 or CYP2E1 or CYP2J2 or CYP19A1 or CYP1B1 or CYP2C9 or CYP2C8 or CYP1A1 or CYP1A2 or CYP4B1 or CYP2U1 or CYP3A4 or CYP3A7 or CYP2C19 or CYP2S1 or CYP4F11 or CYP4Z1 or CYP4F12 or CYP4X1 or CYP4F8 or CYP2B6 or CYP2F1 or CYP2A13 or CYP2A7 or CYP2A6
   KEGG R07051; MetaNetX MNXR110761 Closed in the default model.

17. MAR00949, EC 3.3.2.9, 3.3.2.10
   8,9-EET + H2O → 8,9-DHET  (cytosol)
   Genes: EPHX2 or EPHX1
   KEGG R07110; MetaNetX MNXR110818

18. MAR00947, EC 1.14.14.1
   arachidonate + FADH2 + O2 → 8,9-EET + FAD + H2O  (cytosol)
   Genes: CYP3A43 or CYP2D6 or CYP3A5 or CYP2C18 or CYP2E1 or CYP2J2 or CYP19A1 or CYP1B1 or CYP2C9 or CYP2C8 or CYP1A1 or CYP1A2 or CYP4B1 or CYP2U1 or CYP3A4 or CYP3A7 or CYP2C19 or CYP2S1 or CYP4F11 or CYP4Z1 or CYP4F12 or CYP4X1 or CYP4F8 or CYP2B6 or CYP2F1 or CYP2A13 or CYP2A7 or CYP2A6 or CYP3A7-CYP3A51P
   Evidence: PMID 8651708
   MetaNetX MNXR103864 Closed in the default model.

19. MAR00948, EC 1.14.14.1
   arachidonate + FADH2 + O2 → 8,9-EET + FAD + H2O  (endoplasmic reticulum)
   Genes: CYP3A43 or CYP2D6 or CYP3A5 or CYP2C18 or CYP2E1 or CYP2J2 or CYP19A1 or CYP1B1 or CYP2C9 or CYP2C8 or CYP1A1 or CYP1A2 or CYP4B1 or CYP2U1 or CYP3A4 or CYP3A7 or CYP2C19 or CYP2S1 or CYP4F11 or CYP4Z1 or CYP4F12 or CYP4X1 or CYP4F8 or CYP2B6 or CYP2F1 or CYP2A13 or CYP2A7 or CYP2A6 or CYP3A7-CYP3A51P
   Evidence: PMID 8651708
   MetaNetX MNXR103864

20. MAR00950, EC 1.14.14.1
   arachidonate + H+ + NADPH + O2 → 11,12-EET + H2O + NADP+  (cytosol)
   Genes: CYP3A43 or CYP2D6 or CYP3A5 or CYP2C18 or CYP2E1 or CYP2J2 or CYP19A1 or CYP1B1 or CYP2C9 or CYP2C8 or CYP1A1 or CYP1A2 or CYP4B1 or CYP2U1 or CYP3A4 or CYP3A7 or CYP2C19 or CYP2S1 or CYP4F11 or CYP4Z1 or CYP4F12 or CYP4X1 or CYP4F8 or CYP2B6 or CYP2F1 or CYP2A13 or CYP2A7 or CYP2A6
   KEGG R07050; MetaNetX MNXR110760 Closed in the default model.

21. MAR00953, EC 3.3.2.9, 3.3.2.10
   11,12-EET + H2O → 11,12-DHET  (cytosol)
   Genes: EPHX2 or EPHX1
   KEGG R07109; MetaNetX MNXR110817

22. MAR01065, EC 1.1.1.35, 1.3.3.6, 2.3.1.154, 2.3.1.16, 3.1.2.2, 4.2.1.17, 5.1.99.4, 6.2.1.-
   11,12-EET + ATP + CoA + 2 H2O + NAD+ + O2 → 9,10-epoxy-(6Z,12Z)-octadecadienoic acid + acetyl-CoA + AMP + H2O2 + NADH + PPi  (cytosol)
   Genes: ACAA1 or HSD17B10 or HADHA or ACOX3 or ACOT7 or ACOT8 or ACOT2 or ECHS1 or SLC27A1 or HSD17B4 or BAAT or HADHB or HADH or SLC27A2 or SLC27A3 or AASDH or ACOX1 or ACSF2 or SLC27A4 or ACAA2 or ACSF3 or ACOT4 or ACOT1 or AMACR

23. MAR01066, EC 1.1.1.35, 1.3.3.6, 2.3.1.154, 2.3.1.16, 3.1.2.2, 4.2.1.17, 5.1.99.4, 6.2.1.-
   9,10-epoxy-(6Z,12Z)-octadecadienoic acid + ATP + CoA + 2 H2O + NAD+ + O2 → 7,8-epoxy-(4Z,10Z)-hexadecadienoic acid + acetyl-CoA + AMP + 2 H+ + H2O2 + NADH + PPi  (cytosol)
   Genes: ACAA1 or HSD17B10 or HADHA or ACOX3 or ACOT7 or ACOT8 or ACOT2 or ECHS1 or SLC27A1 or HSD17B4 or BAAT or HADHB or HADH or SLC27A2 or SLC27A3 or AASDH or ACOX1 or ACSF2 or SLC27A4 or ACAA2 or ACSF3 or ACOT4 or ACOT1 or AMACR

24. MAR01067, EC 1.1.1.35, 1.3.3.6, 2.3.1.154, 2.3.1.16, 3.1.2.2, 4.2.1.17, 5.1.99.4, 6.2.1.-
   7,8-epoxy-(4Z,10Z)-hexadecadienoic acid + ATP + CoA + 2 H2O + NAD+ + O2 → 5,6-epoxy-(8Z)-tetradecenoic acid + acetyl-CoA + AMP + H2O2 + NADH + PPi  (cytosol)
   Genes: ACAA1 or HSD17B10 or HADHA or ACOX3 or ACOT7 or ACOT8 or ACOT2 or ECHS1 or SLC27A1 or HSD17B4 or BAAT or HADHB or HADH or SLC27A2 or SLC27A3 or AASDH or ACOX1 or ACSF2 or SLC27A4 or ACAA2 or ACSF3 or ACOT4 or ACOT1 or AMACR

25. MAR00951, EC 1.14.14.1
   arachidonate + FADH2 + O2 → 11,12-EET + FAD + H2O  (cytosol)
   Genes: CYP3A43 or CYP2D6 or CYP3A5 or CYP2C18 or CYP2E1 or CYP2J2 or CYP19A1 or CYP1B1 or CYP2C9 or CYP2C8 or CYP1A1 or CYP1A2 or CYP4B1 or CYP2U1 or CYP3A4 or CYP3A7 or CYP2C19 or CYP2S1 or CYP4F11 or CYP4Z1 or CYP4F12 or CYP4X1 or CYP4F8 or CYP2B6 or CYP2F1 or CYP2A13 or CYP2A7 or CYP2A6 or CYP3A7-CYP3A51P
   Evidence: PMID 8651708
   MetaNetX MNXR103863 Closed in the default model.

26. MAR00954, EC 1.14.14.1
   arachidonate + H+ + NADPH + O2 → 14,15-EET + H2O + NADP+  (cytosol)
   Genes: CYP3A43 or CYP2D6 or CYP3A5 or CYP2C18 or CYP2E1 or CYP2J2 or CYP19A1 or CYP1B1 or CYP2C9 or CYP2C8 or CYP1A1 or CYP1A2 or CYP4B1 or CYP2U1 or CYP3A4 or CYP3A7 or CYP2C19 or CYP2S1 or CYP4F11 or CYP4Z1 or CYP4F12 or CYP4X1 or CYP4F8 or CYP2B6 or CYP2F1 or CYP2A13 or CYP2A7 or CYP2A6
   KEGG R07048; MetaNetX MNXR110758 Closed in the default model.

27. MAR00957, EC 3.3.2.9, 3.3.2.10
   14,15-EET + H2O → 14,15-DHET  (cytosol)
   Genes: EPHX2 or EPHX1
   KEGG R07108; MetaNetX MNXR110816

28. MAR01068, EC 1.1.1.35, 1.3.3.6, 2.3.1.154, 2.3.1.16, 3.1.2.2, 4.2.1.17, 5.1.99.4, 6.2.1.-
   14,15-EET + ATP + CoA + 2 H2O + NAD+ + O2 → 12,13-epoxy-(6Z,9Z)-octadecadienoic acid + acetyl-CoA + AMP + H2O2 + NADH + PPi  (cytosol)
   Genes: ACAA1 or HSD17B10 or HADHA or ACOX3 or ACOT7 or ACOT8 or ACOT2 or ECHS1 or SLC27A1 or HSD17B4 or BAAT or HADHB or HADH or SLC27A2 or SLC27A3 or AASDH or ACOX1 or ACSF2 or SLC27A4 or ACAA2 or ACSF3 or ACOT4 or ACOT1 or AMACR

29. MAR01069, EC 1.1.1.35, 1.3.3.6, 2.3.1.154, 2.3.1.16, 3.1.2.2, 4.2.1.17, 5.1.99.4, 6.2.1.-
   12,13-epoxy-(6Z,9Z)-octadecadienoic acid + ATP + CoA + 2 H2O + NAD+ + O2 → 10,11-epoxy-(4Z,7Z)-hexadecadienoic acid + acetyl-CoA + AMP + 2 H+ + H2O2 + NADH + PPi  (cytosol)
   Genes: ACAA1 or HSD17B10 or HADHA or ACOX3 or ACOT7 or ACOT8 or ACOT2 or ECHS1 or SLC27A1 or HSD17B4 or BAAT or HADHB or HADH or SLC27A2 or SLC27A3 or AASDH or ACOX1 or ACSF2 or SLC27A4 or ACAA2 or ACSF3 or ACOT4 or ACOT1 or AMACR

30. MAR01070, EC 1.1.1.35, 1.3.3.6, 2.3.1.154, 2.3.1.16, 3.1.2.2, 4.2.1.17, 5.1.99.4, 6.2.1.-
   10,11-epoxy-(4Z,7Z)-hexadecadienoic acid + ATP + CoA + H+ + 2 H2O + NAD+ + O2 → 8,9-epoxy-(5Z)-tetradecenoic acid + acetyl-CoA + AMP + H2O2 + NADH + PPi  (cytosol)
   Genes: ACAA1 or HSD17B10 or HADHA or ACOX3 or ACOT7 or ACOT8 or ACOT2 or ECHS1 or SLC27A1 or HSD17B4 or BAAT or HADHB or HADH or SLC27A2 or SLC27A3 or AASDH or ACOX1 or ACSF2 or SLC27A4 or ACAA2 or ACSF3 or ACOT4 or ACOT1 or AMACR

31. MAR00955, EC 1.14.14.1
   arachidonate + FADH2 + O2 → 14,15-EET + FAD + H2O  (cytosol)
   Genes: CYP3A43 or CYP2D6 or CYP3A5 or CYP2C18 or CYP2E1 or CYP2J2 or CYP19A1 or CYP1B1 or CYP2C9 or CYP2C8 or CYP1A1 or CYP1A2 or CYP4B1 or CYP2U1 or CYP3A4 or CYP3A7 or CYP2C19 or CYP2S1 or CYP4F11 or CYP4Z1 or CYP4F12 or CYP4X1 or CYP4F8 or CYP2B6 or CYP2F1 or CYP2A13 or CYP2A7 or CYP2A6 or CYP3A7-CYP3A51P
   Evidence: PMID 8651708
   MetaNetX MNXR103865 Closed in the default model.

32. MAR00956, EC 1.14.14.1
   arachidonate + FADH2 + O2 → 14,15-EET + FAD + H2O  (endoplasmic reticulum)
   Genes: CYP3A43 or CYP2D6 or CYP3A5 or CYP2C18 or CYP2E1 or CYP2J2 or CYP19A1 or CYP1B1 or CYP2C9 or CYP2C8 or CYP1A1 or CYP1A2 or CYP4B1 or CYP2U1 or CYP3A4 or CYP3A7 or CYP2C19 or CYP2S1 or CYP4F11 or CYP4Z1 or CYP4F12 or CYP4X1 or CYP4F8 or CYP2B6 or CYP2F1 or CYP2A13 or CYP2A7 or CYP2A6 or CYP3A7-CYP3A51P
   Evidence: PMID 8651708
   MetaNetX MNXR103865

33. MAR00958, EC 1.13.11.34
   arachidonate + O2 → 5(S)-HPETE  (cytosol)
   Genes: ALOX5
   Evidence: PMID 3118366, 3164719, 3006030
   KEGG R01595; MetaNetX MNXR124874 Closed in the default model.

34. MAR00959, EC 1.13.11.34
   5(S)-HPETE → H2O + leukotriene A4  (cytosol)
   Genes: ALOX5
   Evidence: PMID 3164719, 3118366, 3006030
   KEGG R03058; MetaNetX MNXR107920 Closed in the default model.

35. MAR00960, EC 1.11.1.9
   5(S)-HPETE + 2 GSH → 5(S)-HETE + GSSG + H2O  (cytosol)
   Genes: GPX7 or PRDX6 or GPX8 or GPX4 or GPX2 or GPX6 or GPX3 or GPX5 or GPX1
   KEGG R07034; MetaNetX MNXR110745 Closed in the default model.

36. MAR00961, EC 1.13.11.31
   5(S)-HETE + 2 H+ + O2 → H2O + leukotriene B4  (cytosol)
   Genes: ALOX12
   Evidence: PMID 1326548, 7929234
   MetaNetX MNXR103948 Closed in the default model.

37. Carbonyl Reductase (NADPH), EC 1.1.1.184
   leukotriene B4 + NADP+ ⇌ 5-oxo-12-HETE + H+ + NADPH  (cytosol)
   Genes: CBR1 or CBR3
   Evidence: PMID 1326548, 7929234
   MetaNetX MNXR103916

38. MAR00979
   5-oxo-12-HETE ⇌ 5-oxo-6-trans-LTB4  (cytosol)
   Evidence: PMID 1326548, 7929234
   MetaNetX MNXR103915

39. MAR00980, EC 1.1.1.184
   5,12-DiHETE + NADP+ ⇌ 5-oxo-12-HETE + H+ + NADPH  (cytosol)
   Genes: DHRS4 or CBR1 or CBR3
   Evidence: PMID 7929234, 1326548
   MetaNetX MNXR103916

40. Leukotriene-B4 20-Monooxygenase, EC 1.14.13.30
   H+ + leukotriene B4 + NADPH + O2 → 5,12,20-TriHETE + H2O + NADP+  (cytosol)
   Evidence: PMID 10224163, 2377602, 9837935
   MetaNetX MNXR103940

41. MAR00969, EC 1.14.13.30
   5(S)-HETE + H+ + NADPH + O2 → 20-hydroxy-5S-HETE + H2O + NADP+  (cytosol)
   Genes: CYP4F11 or CYP4F22 or CYP4F2 or CYP4F8 or CYP4F3
   Evidence: PMID 7929234, 1326548
   MetaNetX MNXR103917

42. MAR00971, EC 1.13.11.34
   5(S)-HETE + 2 H+ + O2 → 5,15-DiHETE + H2O  (cytosol)
   Genes: ALOX5
   Evidence: PMID 1326548, 7929234
   MetaNetX MNXR103918

43. MAR00973, EC 1.1.1.184
   5(S)-HETE + NADP+ ⇌ 5-oxo-ETE + H+ + NADPH  (cytosol)
   Genes: DHRS4 or CBR1 or CBR3
   Evidence: PMID 1326548, 7929234
   MetaNetX MNXR103919

44. MAR00976, EC 1.13.11.31
   5-oxo-ETE + 2 H+ + O2 → 5-oxo-12-HETE + H2O  (cytosol)
   Genes: ALOX12
   Evidence: PMID 7929234, 1326548
   MetaNetX MNXR103949 Closed in the default model.

45. Arachidonate 12-Lipoxygenase, EC 1.13.11.31
   2 5-oxo-ETE + O2 → 2 5-oxo-12-HETE  (cytosol)
   Genes: ALOX12
   Evidence: PMID 1326548, 7929234
   MetaNetX MNXR103949

46. MAR00963, EC 1.11.1.9
   5(S)-HPETE + 2 GSH → 5(S)-HETE + GSSG + H2O  (mitochondria)
   Genes: GPX7 or PRDX6 or GPX8 or GPX4 or GPX2 or GPX6 or GPX3 or GPX5 or GPX1
   KEGG R07034; MetaNetX MNXR110745

47. MAR00964, EC 1.13.11.31
   5(S)-HETE + 2 H+ + O2 → H2O + leukotriene B4  (mitochondria)
   Genes: ALOX12
   Evidence: PMID 1326548, 7929234
   MetaNetX MNXR103948 Closed in the default model.

48. Carbonyl Reductase (NADPH), EC 1.1.1.184
   leukotriene B4 + NADP+ ⇌ H+ + NADPH + 5-oxo-12-HETE  (mitochondria)
   Genes: DHRS4
   Evidence: PMID 1326548, 7929234
   MetaNetX MNXR103916

49. Carbonyl Reductase (NADPH), EC 1.1.1.184
   5(S)-HETE + NADP+ ⇌ H+ + NADPH + 5-oxo-ETE  (mitochondria)
   Genes: DHRS4
   Evidence: PMID 1326548, 7929234
   MetaNetX MNXR103919

50. Arachidonate 12-Lipoxygenase, EC 1.13.11.31
   O2 + 2 5-oxo-ETE → 2 5-oxo-12-HETE  (mitochondria)
   Evidence: PMID 1326548, 7929234
   MetaNetX MNXR103949

51. MAR00967, EC 1.13.11.31
   5(S)-HETE + 2 H+ + O2 → H2O + leukotriene B4  (endoplasmic reticulum)
   Genes: ALOX12
   Evidence: PMID 1326548, 7929234
   MetaNetX MNXR103948 Closed in the default model.

52. MAR00981, EC 1.14.13.30
   5,12-DiHETE + H+ + NADPH + O2 → 5,12,20-TriHETE + H2O + NADP+  (cytosol)
   Genes: CYP4F11 or CYP4F22 or CYP4F2 or CYP4F8 or CYP4F3
   Evidence: PMID 9837935, 2377602, 10224163
   MetaNetX MNXR103940

53. MAR00983, EC 1.13.11.33
   arachidonate + O2 → 15(S)-HPETE  (cytosol)
   Genes: ALOX15 or ALOX15B
   KEGG R01593; MetaNetX MNXR107075 Closed in the default model.

54. MAR00991, EC 1.14.14.1
   15(S)-HPETE ⇌ 15H-11,12-EETA  (cytosol)
   Genes: CYP3A43 or CYP2D6 or CYP3A5 or CYP2C18 or CYP2E1 or CYP2J2 or CYP19A1 or CYP1B1 or CYP2C9 or CYP2C8 or CYP1A1 or CYP1A2 or CYP4B1 or CYP2U1 or CYP3A4 or CYP3A7 or CYP2C19 or CYP2S1 or CYP4F11 or CYP4Z1 or CYP4F12 or CYP4X1 or CYP4F8 or CYP2B6 or CYP2F1 or CYP2A13 or CYP2A7 or CYP2A6
   KEGG R07042; MetaNetX MNXR110752

55. MAR00992, EC 1.14.14.1
   11,12,15-THETA ⇌ 15H-11,12-EETA + H2O  (cytosol)
   Genes: CYP3A43 or CYP2D6 or CYP3A5 or CYP2C18 or CYP2E1 or CYP2J2 or CYP19A1 or CYP1B1 or CYP2C9 or CYP2C8 or CYP1A1 or CYP1A2 or CYP4B1 or CYP2U1 or CYP3A4 or CYP3A7 or CYP2C19 or CYP2S1 or CYP4F11 or CYP4Z1 or CYP4F12 or CYP4X1 or CYP4F8 or CYP2B6 or CYP2F1 or CYP2A13 or CYP2A7 or CYP2A6
   KEGG R07044; MetaNetX MNXR110754

56. MAR00993, EC 1.14.14.1
   11h-14,15-EETA ⇌ 15(S)-HPETE  (cytosol)
   Genes: CYP3A43 or CYP2D6 or CYP3A5 or CYP2C18 or CYP2E1 or CYP2J2 or CYP19A1 or CYP1B1 or CYP2C9 or CYP2C8 or CYP1A1 or CYP1A2 or CYP4B1 or CYP2U1 or CYP3A4 or CYP3A7 or CYP2C19 or CYP2S1 or CYP4F11 or CYP4Z1 or CYP4F12 or CYP4X1 or CYP4F8 or CYP2B6 or CYP2F1 or CYP2A13 or CYP2A7 or CYP2A6
   KEGG R07043; MetaNetX MNXR110753

57. MAR01010, EC 1.13.11.31
   14,15-DiHETE ⇌ 15(S)-HPETE  (cytosol)
   Genes: ALOX12
   Evidence: PMID 10224163
   KEGG R07043; MetaNetX MNXR103778

58. MAR01015, EC 1.13.11.34
   15(S)-HPETE + O2 → 5,6-epoxytetraene + H2O2  (cytosol)
   Genes: ALOX5
   Evidence: PMID 9870464, 11323741
   MetaNetX MNXR103777 Closed in the default model.

59. MAR01020, EC 3.3.2.9, 3.3.2.10
   5,6-epoxytetraene + H2O ⇌ lipoxin B4  (cytosol)
   Genes: EPHX2 or EPHX1
   Evidence: PMID 11323741, 9870464
   KEGG R07032; MetaNetX MNXR103779, MNXR110744

60. MAR01025, EC 3.3.2.9, 3.3.2.10
   5,6-epoxytetraene + H2O ⇌ lipoxin A4  (cytosol)
   Genes: EPHX2 or EPHX1
   Evidence: PMID 9870464, 11323741
   KEGG R07031; MetaNetX MNXR103780, MNXR110743

61. MAR00985, EC 1.13.11.33
   arachidonate + O2 → 15(S)-HPETE  (nucleus)
   Genes: ALOX15 or ALOX15B
   KEGG R01593

62. MAR01011, EC 1.13.11.31
   14,15-DiHETE ⇌ 15(S)-HPETE  (nucleus)
   Genes: ALOX12
   Evidence: PMID 10224163
   KEGG R07043; MetaNetX MNXR103778

63. MAR01016, EC 1.13.11.34
   15(S)-HPETE + O2 → 5,6-epoxytetraene + H2O2  (nucleus)
   Genes: ALOX5
   Evidence: PMID 9870464, 11323741
   MetaNetX MNXR103777 Closed in the default model.

64. MAR01021, EC 3.3.2.9, 3.3.2.10
   5,6-epoxytetraene + H2O ⇌ lipoxin B4  (nucleus)
   Genes: EPHX2 or EPHX1
   Evidence: PMID 11323741, 9870464
   KEGG R07032; MetaNetX MNXR103779, MNXR110744

65. MAR01026, EC 3.3.2.9, 3.3.2.10
   5,6-epoxytetraene + H2O ⇌ lipoxin A4  (nucleus)
   Genes: EPHX2 or EPHX1
   Evidence: PMID 9870464, 11323741
   KEGG R07031; MetaNetX MNXR110743

66. MAR00986, EC 1.13.11.33
   arachidonate + O2 → 15(S)-HPETE  (endoplasmic reticulum)
   Genes: ALOX15 or ALOX15B
   KEGG R01593

67. MAR01017, EC 1.13.11.34
   15(S)-HPETE + O2 → 5,6-epoxytetraene + H2O2  (endoplasmic reticulum)
   Genes: ALOX5
   Evidence: PMID 9870464, 11323741
   MetaNetX MNXR103777

68. MAR01022, EC 3.3.2.9, 3.3.2.10
   5,6-epoxytetraene + H2O ⇌ lipoxin B4  (endoplasmic reticulum)
   Genes: EPHX2 or EPHX1
   Evidence: PMID 11323741, 9870464
   KEGG R07032; MetaNetX MNXR103779, MNXR110744

69. MAR01027, EC 3.3.2.9, 3.3.2.10
   5,6-epoxytetraene + H2O ⇌ lipoxin A4  (endoplasmic reticulum)
   Genes: EPHX2 or EPHX1
   Evidence: PMID 9870464, 11323741
   KEGG R07031; MetaNetX MNXR103780, MNXR110743

70. MAR00994, EC 1.14.14.1
   11,14,15-THETA ⇌ 11h-14,15-EETA + H2O  (cytosol)
   Genes: CYP3A43 or CYP2D6 or CYP3A5 or CYP2C18 or CYP2E1 or CYP2J2 or CYP19A1 or CYP1B1 or CYP2C9 or CYP2C8 or CYP1A1 or CYP1A2 or CYP4B1 or CYP2U1 or CYP3A4 or CYP3A7 or CYP2C19 or CYP2S1 or CYP4F11 or CYP4Z1 or CYP4F12 or CYP4X1 or CYP4F8 or CYP2B6 or CYP2F1 or CYP2A13 or CYP2A7 or CYP2A6
   KEGG R07045; MetaNetX MNXR110755

71. MAR00995, EC 1.14.99.1
   arachidonate + H+ + NADPH + O2 → 15(R)-HETE + H2O + NADP+  (cytosol)
   Genes: PTGS2 or PTGS1

72. MAR00998, EC 1.13.11.34
   15(R)-HETE + O2 → (5S,6S)-epoxy-(15R)-hydroxy-ETE + H2O  (cytosol)
   Genes: ALOX5
   Evidence: PMID 11323741, 11323741, 9870464
   MetaNetX MNXR103597

73. MAR01002, EC 3.3.2.9, 3.3.2.10
   (5S,6S)-epoxy-(15R)-hydroxy-ETE + H2O ⇌ 15-epi-lipoxin A4  (cytosol)
   Genes: EPHX2 or EPHX1
   Evidence: PMID 11323741, 9870464, 11323741
   MetaNetX MNXR103586

74. MAR01006, EC 3.3.2.9, 3.3.2.10
   (5S,6S)-epoxy-(15R)-hydroxy-ETE + H2O ⇌ 15-epi-lipoxin B4  (cytosol)
   Genes: EPHX2 or EPHX1
   Evidence: PMID 11323741, 11323741, 9870464
   MetaNetX MNXR103588

75. MAR00997, EC 1.14.99.1
   arachidonate + H+ + NADPH + O2 → 15(R)-HETE + H2O + NADP+  (endoplasmic reticulum)
   Genes: PTGS2 or PTGS1

76. MAR01000, EC 1.13.11.34
   15(R)-HETE + O2 → (5S,6S)-epoxy-(15R)-hydroxy-ETE + H2O  (endoplasmic reticulum)
   Genes: ALOX5
   Evidence: PMID 11323741, 11323741, 9870464
   MetaNetX MNXR103597

77. MAR01004, EC 3.3.2.9, 3.3.2.10
   (5S,6S)-epoxy-(15R)-hydroxy-ETE + H2O ⇌ 15-epi-lipoxin A4  (endoplasmic reticulum)
   Genes: EPHX2 or EPHX1
   Evidence: PMID 11323741, 9870464, 11323741
   MetaNetX MNXR103586

78. MAR01008, EC 3.3.2.9, 3.3.2.10
   (5S,6S)-epoxy-(15R)-hydroxy-ETE + H2O ⇌ 15-epi-lipoxin B4  (endoplasmic reticulum)
   Genes: EPHX2 or EPHX1
   Evidence: PMID 11323741, 11323741, 9870464
   MetaNetX MNXR103588

79. MAR01013, EC 1.13.11.34
   14,15-DiHETE + 2 H+ + O2 → H2O + lipoxin B4  (cytosol)
   Genes: ALOX5
   Evidence: PMID 9870464, 11323741
   MetaNetX MNXR103782 Closed in the default model.

80. MAR01014, EC 1.13.11.34
   14,15-DiHETE + 2 H+ + O2 → H2O + lipoxin B4  (nucleus)
   Genes: ALOX5
   Evidence: PMID 9870464, 11323741
   MetaNetX MNXR103782

81. MAR01029, EC 1.13.11.31
   arachidonate + O2 → 12(S)-HPETE  (cytosol)
   Genes: ALOX12
   KEGG R01596; MetaNetX MNXR107078 Closed in the default model.

82. MAR01037, EC 1.13.11.31
   12(S)-HPETE + 2 GSH → 12(S)-HETE + GSSG + H2O  (cytosol)
   Genes: ALOX12

83. MAR01040
   12(S)-HETE + NADP+ → 12-oxoETE + H+ + NADPH  (cytosol)

84. MAR01071, EC 1.14.13.30
   12(S)-HETE + H+ + NADPH + O2 → 12,20-diHETE + H2O + NADP+  (cytosol)
   Genes: CYP4F11 or CYP4F22 or CYP4F2 or CYP4F8 or CYP4F3
   Evidence: PMID 3040745
   MetaNetX MNXR103946

85. MAR01073, EC 1.13.11.31
   12(S)-HETE + 2 H+ + O2 → 11,12-dihydroxy-(5E,7E,9E,14Z)-eicosatetraenoate + H2O  (cytosol)
   Genes: ALOX12

86. MAR01074, EC 1.3.1.-
   12(S)-HETE + H+ + NADH ⇌ 12-hetre + NAD+  (cytosol)
   Genes: PTGR1 or HSD17B12 or TECRL

87. MAR01075, EC 1.13.11.34
   12(S)-HETE + 2 H+ + O2 → H2O + leukotriene B4  (cytosol)
   Genes: ALOX5
   Evidence: PMID 9837935, 2377602, 10224163
   MetaNetX MNXR103939 Closed in the default model.

88. MAR01041, EC 5.4.4.-
   12(S)-HPETE ⇌ hepoxilin B3  (cytosol)
   KEGG R07040; MetaNetX MNXR110750

89. MAR01042
   H2O + hepoxilin B3 ⇌ trioxilin B3  (cytosol)
   KEGG R07037; MetaNetX MNXR110747

90. MAR01043, EC 1.11.1.9
   12(S)-HPETE ⇌ hepoxilin A3  (cytosol)
   Genes: GPX7 or PRDX6 or GPX8 or GPX4 or GPX2 or GPX6 or GPX3 or GPX5 or GPX1
   Evidence: PMID 9837935, 3942774, 2377602, 10224163
   KEGG R07039; MetaNetX MNXR103944, MNXR110749

91. MAR01050, EC 2.5.1.18
   GSH + hepoxilin A3 ⇌ hepoxilin A3-c  (cytosol)
   Genes: MGST1 or GSTO2 or GSTP1 or MGST2 or GSTT2 or GSTZ1 or GSTT2B or GSTM1 or GSTM5 or GSTM3 or MGST3 or PTGES or GSTO1 or HPGDS or GSTM4 or GSTA4 or GSTA3 or GSTA5 or GSTK1 or GSTM2 or GSTA1 or GSTA2
   Evidence: PMID 9755286
   MetaNetX MNXR103945

92. MAR01055, EC 3.3.2.9, 3.3.2.10
   H2O + hepoxilin A3 ⇌ trioxilin A3  (cytosol)
   Genes: EPHX2 or EPHX1
   Evidence: PMID 3942774
   MetaNetX MNXR103943

93. MAR01059, EC 1.14.13.30
   H+ + hepoxilin A3 + NADPH + O2 → 20-OH-hepoxilin A3 + H2O + NADP+  (cytosol)
   Genes: CYP4F11 or CYP4F22 or CYP4F2 or CYP4F8 or CYP4F3
   Evidence: PMID 9837935, 2377602, 10224163
   MetaNetX MNXR103942

94. MAR01030, EC 1.13.11.31
   arachidonate + O2 → 12(S)-HPETE  (extracellular)
   Genes: ALOX12
   KEGG R01596; MetaNetX MNXR107078 Closed in the default model.

95. MAR01045, EC 1.11.1.9
   12(S)-HPETE ⇌ hepoxilin A3  (extracellular)
   Genes: GPX7 or PRDX6 or GPX8 or GPX4 or GPX2 or GPX6 or GPX3 or GPX5 or GPX1
   Evidence: PMID 9837935, 3942774, 2377602, 10224163
   KEGG R07039; MetaNetX MNXR103944

96. MAR01033, EC 1.13.11.31
   arachidonate + O2 → 12(S)-HPETE  (endoplasmic reticulum)
   Genes: ALOX12
   KEGG R01596; MetaNetX MNXR107078

97. MAR01039, EC 1.13.11.31
   12(S)-HPETE + 2 GSH → 12(S)-HETE + GSSG + H2O  (endoplasmic reticulum)
   Genes: ALOX12

98. MAR01072, EC 1.14.13.30
   12(S)-HETE + H+ + NADPH + O2 → 12,20-diHETE + H2O + NADP+  (endoplasmic reticulum)
   Genes: CYP4F11 or CYP4F22 or CYP4F2 or CYP4F8 or CYP4F3
   Evidence: PMID 3040745
   MetaNetX MNXR103946

99. MAR01077, EC 1.13.11.34
   12(S)-HETE + 2 H+ + O2 → H2O + leukotriene B4  (endoplasmic reticulum)
   Genes: ALOX5
   Evidence: PMID 9837935, 2377602, 10224163
   MetaNetX MNXR103939 Closed in the default model.

100. MAR01049, EC 1.11.1.9
   12(S)-HPETE ⇌ hepoxilin A3  (endoplasmic reticulum)
   Genes: GPX7 or PRDX6 or GPX8 or GPX4 or GPX2 or GPX6 or GPX3 or GPX5 or GPX1
   Evidence: PMID 9837935, 3942774, 2377602, 10224163
   KEGG R07039; MetaNetX MNXR103944

101. MAR01057, EC 3.3.2.9, 3.3.2.10
   H2O + hepoxilin A3 ⇌ trioxilin A3  (endoplasmic reticulum)
   Genes: EPHX2 or EPHX1
   Evidence: PMID 3942774
   MetaNetX MNXR103943

102. MAR01061, EC 1.14.13.30
   H+ + hepoxilin A3 + NADPH + O2 → 20-OH-hepoxilin A3 + H2O + NADP+  (endoplasmic reticulum)
   Genes: CYP4F11 or CYP4F22 or CYP4F2 or CYP4F8 or CYP4F3
   Evidence: PMID 9837935, 2377602, 10224163
   MetaNetX MNXR103942

103. MAR01062, EC 1.13.11.31
   arachidonate + O2 → 8(S)-HPETE  (cytosol)
   Genes: ALOX12
   KEGG R07053; MetaNetX MNXR110763

104. MAR01063, EC 1.13.11.31
   8(S)-HPETE + 2 GSH → 8(S)-HETE + GSSG + H2O  (cytosol)
   Genes: ALOX12

105. MAR01064, EC 1.13.11.31
   arachidonate + O2 → (11R)-HPETE  (cytosol)
   Genes: ALOX12
   KEGG R07047; MetaNetX MNXR110757

106. MAR03015, EC 3.1.2.2, 3.1.2.22
   arachidonyl-CoA + H2O → arachidonate + CoA + H+  (peroxisome)
   Genes: ACOT7 or ACOT2 or PPT1 or BAAT or ACOT4 or ACOT1 or ACOT6 or PPT2 or EGFL8
   Evidence: PMID 10092594, 6151837
   KEGG R08183; MetaNetX MNXR105320, MNXR99131 Closed in the default model.

107. MAR00987, EC 1.13.11.33
   arachidonate + O2 → 15(S)-HPETE  (peroxisome)
   Genes: ALOX15 or ALOX15B
   KEGG R01593

108. MAR01018, EC 1.13.11.34
   15(S)-HPETE + O2 → 5,6-epoxytetraene + H2O2  (peroxisome)
   Genes: ALOX5
   Evidence: PMID 9870464, 11323741
   MetaNetX MNXR103777

109. MAR01023, EC 3.3.2.9, 3.3.2.10
   5,6-epoxytetraene + H2O ⇌ lipoxin B4  (peroxisome)
   Genes: EPHX2 or EPHX1
   Evidence: PMID 11323741, 9870464
   KEGG R07032; MetaNetX MNXR103779, MNXR110744

110. MAR01028, EC 3.3.2.9, 3.3.2.10
   5,6-epoxytetraene + H2O ⇌ lipoxin A4  (peroxisome)
   Genes: EPHX2 or EPHX1
   Evidence: PMID 9870464, 11323741
   KEGG R07031; MetaNetX MNXR103780, MNXR110743

111. MAR00996, EC 1.14.99.1
   arachidonate + H+ + NADPH + O2 → 15(R)-HETE + H2O + NADP+  (peroxisome)
   Genes: PTGS2 or PTGS1

112. MAR00999, EC 1.13.11.34
   15(R)-HETE + O2 → (5S,6S)-epoxy-(15R)-hydroxy-ETE + H2O  (peroxisome)
   Genes: ALOX5
   Evidence: PMID 11323741, 11323741, 9870464
   MetaNetX MNXR103597

113. MAR01003, EC 3.3.2.9, 3.3.2.10
   (5S,6S)-epoxy-(15R)-hydroxy-ETE + H2O ⇌ 15-epi-lipoxin A4  (peroxisome)
   Genes: EPHX2 or EPHX1
   Evidence: PMID 11323741, 9870464, 11323741
   MetaNetX MNXR103586

114. MAR01007, EC 3.3.2.9, 3.3.2.10
   (5S,6S)-epoxy-(15R)-hydroxy-ETE + H2O ⇌ 15-epi-lipoxin B4  (peroxisome)
   Genes: EPHX2 or EPHX1
   Evidence: PMID 11323741, 11323741, 9870464
   MetaNetX MNXR103588

115. MAR01034, EC 1.13.11.31
   arachidonate + O2 → 12(S)-HPETE  (peroxisome)
   Genes: ALOX12
   KEGG R01596; MetaNetX MNXR107078

116. MAR01048, EC 1.11.1.9
   12(S)-HPETE ⇌ hepoxilin A3  (peroxisome)
   Genes: GPX7 or PRDX6 or GPX8 or GPX4 or GPX2 or GPX6 or GPX3 or GPX5 or GPX1
   Evidence: PMID 9837935, 3942774, 2377602, 10224163
   KEGG R07039; MetaNetX MNXR103944

117. MAR01054, EC 2.5.1.18
   GSH + hepoxilin A3 ⇌ hepoxilin A3-c  (peroxisome)
   Genes: MGST1 or GSTO2 or GSTP1 or MGST2 or GSTT2 or GSTZ1 or GSTT2B or GSTM1 or GSTM5 or GSTM3 or MGST3 or PTGES or GSTO1 or HPGDS or GSTM4 or GSTA4 or GSTA3 or GSTA5 or GSTK1 or GSTM2 or GSTA1 or GSTA2
   Evidence: PMID 9755286
   MetaNetX MNXR103945

118. MAR01058, EC 3.3.2.9, 3.3.2.10
   H2O + hepoxilin A3 ⇌ trioxilin A3  (peroxisome)
   Genes: EPHX2 or EPHX1
   Evidence: PMID 3942774
   MetaNetX MNXR103943